Flavonoid, isoflavonoid, and polyphenol metabolism in Escherichia coli KTE130
Subsystem of AGORA2 Escherichia coli KTE130, a genome-scale metabolic model of Escherichia coli KTE130, version 2.01. It holds 22 reactions and 19 genes.

- S-Adenosyl-L-methionine + zymosterol <-> S-Adenosyl-L-homocysteine + Fecosterol + proton in the cytosol. S-Adenosyl-L-methionine:zymosterol C-methyltransferase, encoded by A1YG_RS06375 or WP_000816232.1.
- S-Adenosyl-L-methionine + Cycloartenol <-> 24-Methylenecycloartanol + S-Adenosyl-L-homocysteine + proton in the cytosol. S-Adenosyl-L-methionine: Cycloartenol Methyltransferase, encoded by A1YG_RS06375 or WP_000816232.1.
- Protein N6,N6-dimethyl-L-lysine + S-Adenosyl-L-methionine <-> Protein N6,N6,N6-trimethyl-L-lysine + S-Adenosyl-L-homocysteine in the cytosol. S-Adenosyl-L-methionine:cytochrome-c-L-lysine N6-methyltransferase, encoded by A1YG_RS09330.
- S-Adenosyl-L-methionine + Calmodulin L-lysine <-> S-Adenosyl-L-homocysteine + Calmodulin N6-methyl-L-lysine + proton in the cytosol. S-Adenosyl-L-methionine:calmodulin-L-lysine N6-methyltransferase, encoded by A1YG_RS09330.
- 16-Methoxy-2,3-dihydro-3-hydroxytabersonine + S-Adenosyl-L-methionine <-> S-Adenosyl-L-homocysteine + Deacetoxyvindoline + proton in the cytosol. S-adenosyl-L-methionine:16-methoxy-2,3-dihydro-3-hydroxytabersonine N-methyltransferase, encoded by A1YG_RS21395 or WP_000805497.1.
- S-Adenosyl-L-methionine + Apigenin <-> Acacetin + S-Adenosyl-L-homocysteine + proton in the cytosol. S-Adenosyl-L-methionine:5,7,4-trihydroxyflavone 4-O-methyltransferase, encoded by WP_000098896.1 or A1YG_RS12875.
- Caffeoyl-CoA + Pelargonidin 3,5-di-beta-D-glucoside <-> Coenzyme A + proton + Pelargonidin 3-glucoside 5-caffeoylglucoside in the cytosol. hydroxycinnamoyl-CoA:anthocyanidin 3,5-diglucoside 5-O-glucoside-6-O-hydroxycinnamoyltransferase, encoded by A1YG_RS01325.
- Caffeoyl-CoA + Delphinidin 3,5-diglucoside <-> Coenzyme A + Delphinidin 3-glucoside 5-caffoyl-glucoside + proton in the cytosol. hydroxycinnamoyl-CoA:anthocyanidin 3,5-diglucoside 5-O-glucoside-6-O-hydroxycinnamoyltransferase, encoded by A1YG_RS01325.
- 4-coumaroyl-CoA(4-) + Pelargonidin 3,5-di-beta-D-glucoside <-> Pelargonidin 3-O-beta-D-glucoside 5-O-(6-coumaroyl-beta-D-glucoside) + Coenzyme A in the cytosol. hydroxycinnamoyl-CoA:anthocyanidin 3,5-diglucoside 5-O-glucoside-6-O-hydroxycinnamoyltransferase, encoded by A1YG_RS01325.
- 4-coumaroyl-CoA(4-) + Delphinidin 3,5-diglucoside <-> Delphinidin 3-O-beta-D-glucoside 5-O-(6-coumaroyl-beta-D-glucoside) + Coenzyme A in the cytosol. hydroxycinnamoyl-CoA:anthocyanidin 3,5-diglucoside 5-O-glucoside-6-O-hydroxycinnamoyltransferase, encoded by A1YG_RS01325.
- Caffeoyl-CoA + Cyanin <-> Cyanidin 3-glucoside 5-caffeoylglucoside + Coenzyme A + proton in the cytosol. hydroxycinnamoyl-CoA:anthocyanidin 3,5-diglucoside 5-O-glucoside-6-O-hydroxycinnamoyltransferase, encoded by A1YG_RS01325.
- 4-coumaroyl-CoA(4-) + Cyanin <-> Cyanidin 3-O-beta-D-glucoside 5-O-(6-coumaroyl-beta-D-glucoside) + Coenzyme A in the cytosol. hydroxycinnamoyl-CoA:anthocyanidin 3,5-diglucoside 5-O-glucoside-6-O-hydroxycinnamoyltransferase, encoded by A1YG_RS01325.
- Kievitone hydrate <-> Water + Kievitone in the cytosol. Kievitone-hydrate hydro-lyase, encoded by A1YG_RS14680.
- 4-Methylumbelliferyl acetate + Water <-> Acetate + proton + Hymecromone in the cytosol. 4-Methylumbelliferyl-acetate acylhydrolase, encoded by A1YG_RS18910 or WP_000801813.1.
- anthranilate + Malonyl-CoA <-> Coenzyme A + N-Malonylanthranilate in the cytosol. Malonyl-CoA:anthranilate N-malonyltransferase, encoded by WP_001186650.1 or A1YG_RS21240.
- Nicotinamide adenine dinucleotide + (R)-Mandelate <-> Benzoylformate + proton + Nicotinamide adenine dinucleotide - reduced in the cytosol. (R)-mandelate:NAD+ 2-oxidoreductase, encoded by A1YG_RS02920 or WP_000799956.1.
- Water + Nicotinamide adenine dinucleotide + (R)-(+)-Citronellal <-> Citronellate + 2 proton + Nicotinamide adenine dinucleotide - reduced in the cytosol. (R)-(+)-Citronellal:NAD+ Oxidoreductase, encoded by WP_000799956.1 or A1YG_RS02920.
- Water + Nicotinamide adenine dinucleotide + (S)-3,7-Dimethyloct-6-enal <-> Citronellate + 2 proton + Nicotinamide adenine dinucleotide - reduced in the cytosol. (S)-(-)-Citronellal:NAD+ Oxidoreductase, encoded by A1YG_RS02920 or WP_000799956.1.
- Nicotinamide adenine dinucleotide phosphate + Thiomorpholine 3-carboxylate <-> 3,4-Dehydrothiomorpholine-3-carboxylate + proton + Nicotinamide adenine dinucleotide phosphate - reduced in the cytosol. thiomorpholine-3-carboxylate:NADP+ 5,6-oxidoreductase, encoded by A1YG_RS16480 or WP_001028083.1.
- Nicotinamide adenine dinucleotide + Thiomorpholine 3-carboxylate <-> 3,4-Dehydrothiomorpholine-3-carboxylate + proton + Nicotinamide adenine dinucleotide - reduced in the cytosol. thiomorpholine-3-carboxylate:NAD+ 5,6-oxidoreductase, encoded by A1YG_RS16480 or WP_001028083.1.
- Violaxanthin <-> Neoxanthin in the cytosol. violaxanthin-neoxanthin isomerase (epoxide-opening), encoded by A1YG_RS22075 or A1YG_RS17765.
- 9-cis-Neoxanthin <-> 9-cis-Violaxanthin in the cytosol. violaxanthin-neoxanthin isomerase (epoxide-opening), encoded by A1YG_RS22075 or A1YG_RS17765.